One subsystem of universal_model_io (krotlkpt/D_glgC_FBA), a genome-scale metabolic model of an organism or community that the file does not name: 5 reactions.
The model file names no subsystems; reactions are grouped by the subsystem or pathway that their identifiers have in BiGG, VMH, KEGG or MetaCyc, so a group may be only a fragment of its pathway.

reaction | equation | compartment | EC | gene rule | PMID
Aconitate isomerase (spontaneous) | Trans-Aconitate => Cis-Aconitate | cytosol | 5.3.3.7 | - | -
Trans-aconitate methyltransferase | Trans-Aconitate + S-Adenosyl-L-methionine => E-3-carboxy-2-pentenedioate 6-methyl ester + S-Adenosyl-L-homocysteine | cytosol | 2.1.1.144 | - | -
Manose epimerase | D-Mannose => D-Glucose | cytosol | - | - | -
1,3-propanediol dehydrogenase | H+ + L-Lactaldehyde + NADPH => 1,3-Propanediol + NADP+ | cytosol | - | - | -
Ring 1 2 epoxyphenylacetyl CoA thioesterase | H2O + Ring 1,2-epoxyphenylacetyl-CoA => CoA + Ring 1 2 epoxyphenylacetate | cytosol | - | - | -

Subsystem: Alternate Carbon